reduced_model_S19 (LewisLabUCSD/iCHO3K): NUCLEOTIDE SALVAGE PATHWAY
Organism: an organism or community that the file does not name
3 reactions and 2 genes.

- adenine + 5-phospho-alpha-d-ribose 1-diphosphate => amp c10h12n5o7p + diphosphate in the cytosol. adenine phosphoribosyltransferase (EC 2.4.2.7, 2.4.2.8), encoded by Aprt.
- 5-phospho-alpha-d-ribose 1-diphosphate + guanine => diphosphate + gmp c10h12n5o8p in the cytosol. guanine phosphoribosyltransferase (EC 2.4.2.22, 2.4.2.7, 2.4.2.8), encoded by Hprt1.
- 5-phospho-alpha-d-ribose 1-diphosphate + hypoxanthine => diphosphate + imp c10h11n4o8p in the cytosol. hypoxanthine phosphoribosyltransferase (Hypoxanthine) (EC 2.4.2.8), encoded by Hprt1.

Genes: Aprt, Hprt1